Cardiolipin Biosynthesis CL(22:5(7Z,10Z,13Z,16Z,19Z)/16:1(9Z)/20:2(11Z,14Z)/20:3(11Z,14Z,17Z)) (SMP0237028)

Organism: Homo sapiens
Category: Metabolite Pathway / Metabolic

Description
Cardiolipin (CL) is an important component of the inner mitochondrial membrane where it constitutes about 20% of the total lipid composition. It is essential for the optimal function of numerous enzymes that are involved in mitochondrial energy metabolism (Wikipedia). Cardiolipin biosynthesis occurs mainly in the mitochondria, but there also exists an alternative synthesis route for CDP-diacylglycerol that takes place in the endoplasmic reticulum. This second route may supplement this pathway. All membrane-localized enzymes are coloured dark green in the image. First, dihydroxyacetone phosphate (or glycerone phosphate) from glycolysis is used by the cytosolic enzyme glycerol-3-phosphate dehydrogenase [NAD(+)] to synthesize sn-glycerol 3-phosphate. Second, the mitochondrial outer membrane enzyme glycerol-3-phosphate acyltransferase esterifies an acyl-group to the sn-1 position of sn-glycerol 3-phosphate to form 1-acyl-sn-glycerol 3-phosphate (lysophosphatidic acid or LPA). Third, the enzyme 1-acyl-sn-glycerol-3-phosphate acyltransferase converts LPA into phosphatidic acid (PA or 1,2-diacyl-sn-glycerol 3-phosphate) by esterifying an acyl-group to the sn-2 position of the glycerol backbone. PA is then transferred to the inner mitochondrial membrane to continue cardiolipin synthesis. Fourth, magnesium-dependent phosphatidate cytidylyltransferase catalyzes the conversion of PA into CDP-diacylglycerol. Fifth, CDP-diacylglycerol--glycerol-3-phosphate 3-phosphatidyltransferase synthesizes phosphatidylglycerophosphate (PGP). Sixth, phosphatidylglycerophosphatase and protein-tyrosine phosphatase dephosphorylates PGP to form phosphatidylglycerol (PG). Last, cardiolipin synthase catalyzes the synthesis of cardiolipin by transferring a phosphatidyl group from a second CDP-diacylglycerol to PG. It requires a divalent metal cation cofactor.

Proteins
Glycerol-3-phosphate dehydrogenase [NAD(+)], cytoplasmic (GPD1, P21695); 1-Acyl-sn-glycerol-3-phosphate acyltransferase epsilon (AGPAT5, Q9NUQ2); Phosphatidate cytidylyltransferase 2 (CDS2, O95674); CDP-diacylglycerol--glycerol-3-phosphate 3-phosphatidyltransferase, mitochondrial (PGS1, Q32NB8); Phosphatidylglycerophosphatase and protein-tyrosine phosphatase 1 (PTPMT1, Q8WUK0); Cardiolipin synthase (CRLS1, Q9UJA2); Glycerol-3-phosphate acyltransferase

Genes in the diagram
GPAM

Metabolites
CDP-DG(22:5(7Z,10Z,13Z,16Z,19Z)/16:1(9Z)); Clupanodonoyl-CoA; Coenzyme A; Cytidine monophosphate; Cytidine triphosphate; Dihydroxyacetone phosphate; Glycerol 3-phosphate; Hydrogen Ion; LysoPA(22:5(7Z,10Z,13Z,16Z,19Z)/0:0); NAD; NADH; PA(22:5(7Z,10Z,13Z,16Z,19Z)/16:1(9Z)); Palmitoleyl-CoA; PG(16:0/16:0); PGP(22:5(7Z,10Z,13Z,16Z,19Z)/16:1(9Z)); Phosphate; Pyrophosphate; Water

Reactions among these elements
1. Dihydroxyacetone phosphate + NADH => Glycerol 3-phosphate + NAD; catalysed by Glycerol-3-phosphate dehydrogenase [NAD(+)], cytoplasmic (GPD1)
2. Clupanodonoyl-CoA + Glycerol 3-phosphate => Coenzyme A + LysoPA(22:5(7Z,10Z,13Z,16Z,19Z)/0:0); catalysed by Glycerol-3-phosphate acyltransferase (GPAM)
3. LysoPA(22:5(7Z,10Z,13Z,16Z,19Z)/0:0) + Palmitoleyl-CoA => PA(22:5(7Z,10Z,13Z,16Z,19Z)/16:1(9Z)) + Coenzyme A; catalysed by 1-Acyl-sn-glycerol-3-phosphate acyltransferase epsilon (AGPAT5)
4. Cytidine triphosphate + PA(22:5(7Z,10Z,13Z,16Z,19Z)/16:1(9Z)) => Pyrophosphate + CDP-DG(22:5(7Z,10Z,13Z,16Z,19Z)/16:1(9Z)); catalysed by Phosphatidate cytidylyltransferase 2 (CDS2)
5. CDP-DG(22:5(7Z,10Z,13Z,16Z,19Z)/16:1(9Z)) + Glycerol 3-phosphate => PGP(22:5(7Z,10Z,13Z,16Z,19Z)/16:1(9Z)) + Cytidine monophosphate; catalysed by CDP-diacylglycerol--glycerol-3-phosphate 3-phosphatidyltransferase, mitochondrial (PGS1)

References
PMID 16678169, PMID 21173190, PMID 22409430, PMID 18238778, PMID 24549054, PMID 7772607, PMID 14702039, PMID 17974005